One subsystem of SGB_021 (petemeng/metagenomics-best-practices), a genome-scale metabolic model of an organism or community that the file does not name: 4 reactions and 4 genes.

1. Pyruvaldehyde:NAD+ oxidoreductase, EC 1.2.1.22
   H2O + NAD + 2-Oxopropanal => 2 H+ + Pyruvate + NADH  (cytosol)
   Genes: SGB_021__k141_1197_15 or SGB_021__k141_40548_2 or SGB_021__k141_45155_50

2. (S)-lactaldehyde:NAD+ oxidoreductase, EC 1.2.1.22
   H2O + NAD + L-Lactaldehyde => 2 H+ + NADH + L-Lactate  (cytosol)
   Genes: SGB_021__k141_1197_15 or SGB_021__k141_40548_2 or SGB_021__k141_45155_50

3. L-Rhamnofuranose:NAD+ 1-oxidoreductase, EC 1.1.1.173
   NAD + L-Rhamnofuranose <=> H+ + NADH + L-Rhamno-1,4-lactone  (cytosol)
   Genes: SGB_021__k141_28662_3

4. L-fucose:NAD+ 1-oxidoreductase, EC 1.1.1.173
   NAD + L-Fucose <=> H+ + NADH + L-Fucono-1,5-lactone  (cytosol)
   Genes: SGB_021__k141_28662_3

Genes: SGB_021__k141_1197_15, SGB_021__k141_40548_2, SGB_021__k141_45155_50, SGB_021__k141_28662_3

Subsystem: L-rhamnose degradation II